Methane metabolism in Campylobacter gracilis
Subsystem of 824.5 (emmamglass/PATHGENN), a genome-scale metabolic model of Campylobacter gracilis. It holds 6 reactions and 11 genes.
The model file names no subsystems; reactions are grouped by the subsystem or pathway that their identifiers have in BiGG, VMH, KEGG or MetaCyc, so a group may be only a fragment of its pathway.
Gene identifiers with a prefix, such as dae:Dtox_3503, appear to be sequence matches in KEGG and can belong to other species.

1. Formate dehydrogenase (NADP+) (rxn33750_c), EC 1.17.1.10, 1.2.1.43
   NADP + Formate -> NADPH + CO2  (cytosol)
   Genes: dae:Dtox_3503 or des:DSOUD_3426 or chy:CHY_0733

2. carbon-monoxide,water:ferredoxin oxidoreductase (rxn33380_c), EC 1.2.7.4
   CO2 + 3 H+ + Reducedferredoxin <-> CO + H2O + Oxidizedferredoxin  (cytosol)
   Genes: dto:TOL2_C04240 or mmx:MmarC6_1172 or tfr:BR63_06570 or cgra:CGRAC_1999

3. 5,10-methylenetetrahydromethanopterin:glycine hydroxymethyltransferase (rxn15964_c), EC 2.1.2.-, 2.1.2.1
   H4MPT + L-Serine <-> 5,10-Methylenetetrahydromethanopterin + H2O + Glycine  (cytosol)
   Genes: cgra:CGRAC_1853

4. Fructose-Bisphosphate Aldolase, Putative (rxn31335_c), EC 4.1.2.13
   Glycerone-phosphate + Glyceraldehyde3-phosphate <-> D-fructose-1,6-bisphosphate  (cytosol)
   Genes: cgra:CGRAC_0927

5. Fructose-1,6-Bisphosphatase, Putative / D-Fructose-1,6-Bisphosphate 1-Phosphohydrolase, Putative / Fbpase, Putative (rxn31218_c), EC 3.1.3.11
   D-fructose-1,6-bisphosphate + H2O <-> Phosphate + D-fructose-6-phosphate  (cytosol)
   Genes: cgra:CGRAC_0758

6. Hydrogen:Coenzyme F420 Oxidoreductase (rxn06299_c), EC 1.12.98.1
   Coenzyme F420 + H+ + H2 <-> Reduced coenzyme F420  (cytosol)
   Genes: cgeo:CGEO_1581

Genes: dae:Dtox_3503, des:DSOUD_3426, chy:CHY_0733, dto:TOL2_C04240, mmx:MmarC6_1172, tfr:BR63_06570, cgra:CGRAC_1999, cgra:CGRAC_1853, cgra:CGRAC_0758, cgra:CGRAC_0927, cgeo:CGEO_1581